One subsystem of O_splanchnicus (behzadk/ParaGEM), a genome-scale metabolic model of an organism or community that the file does not name: 22 reactions and 16 genes.
The model file names no subsystems; reactions are grouped by the subsystem or pathway that their identifiers have in BiGG, VMH, KEGG or MetaCyc, so a group may be only a fragment of its pathway.

1. Acetylornithine deacetylase, EC 3.5.1.16
   N2-Acetyl-L-ornithine + H2O -> Acetate + Ornithine  (cytosol)
   Genes: ADY33789_1

2. Ornithine carbamoyltransferase, EC 2.1.3.3
   Carbamoyl phosphate + Ornithine <-> L-Citrulline + H+ + Phosphate  (cytosol)
   Genes: ADY32859_1

3. Argininosuccinate synthase, EC 6.3.4.5
   L-Aspartate + ATP + L-Citrulline -> AMP + N(omega)-(L-Arginino)succinate + H+ + Diphosphate  (cytosol)
   Genes: ADY33785_1 or ADY33790_1

4. Argininosuccinate lyase, EC 4.3.2.1
   N(omega)-(L-Arginino)succinate <-> L-Arginine + Fumarate  (cytosol)
   Genes: ADY33790_1

5. Arginine decarboxylase, EC 4.1.1.19
   L-Arginine + H+ -> Agmatine + CO2  (cytosol)
   Genes: ADY33564_1

6. Agmatinase, EC 3.5.3.11
   Agmatine + H2O -> Putrescine + Urea  (cytosol)
   Genes: ADY33548_1

7. Ornithine cyclodeaminase, EC 4.3.1.12
   Ornithine -> Ammonium + L-Proline  (cytosol)
   Genes: ADY33633_1

8. Acetylornithine transaminase, EC 2.6.1.11
   N2-Acetyl-L-ornithine + 2-Oxoglutarate <-> N-Acetyl-L-glutamate 5-semialdehyde + L-Glutamate  (cytosol)
   Genes: ADY33787_1

9. N-acetyl-g-glutamyl-phosphate reductase, EC 1.2.1.38
   N-Acetyl-L-glutamate 5-semialdehyde + NADP+ + Phosphate <-> N-Acetyl-L-glutamyl 5-phosphate + H+ + NADPH  (cytosol)
   Genes: ADY33786_1

10. N-acetylornithine deacetylase
   N-Acetyl-L-glutamate 5-semialdehyde + H2O -> Acetate + L-Glutamate 5-semialdehyde  (cytosol)
   Genes: ADY33789_1

11. L-glutamate 5-semialdehyde dehydratase (spontaneous)
   L-Glutamate 5-semialdehyde -> 1-Pyrroline-5-carboxylate + H+ + H2O  (cytosol)
   Genes: none (spontaneous)

12. 1-pyrroline-5-carboxylate dehydrogenase, EC 1.5.1.12
   1-Pyrroline-5-carboxylate + 2 H2O + NAD+ -> L-Glutamate + H+ + NADH  (cytosol)
   Genes: ADY32959_1

13. N-acetylglutamate synthase, EC 2.3.1.1
   Acetyl-CoA + L-Glutamate -> N-Acetyl-L-glutamate + CoA + H+  (cytosol)

14. Acetylglutamate kinase, EC 2.7.2.8
   N-Acetyl-L-glutamate + ATP -> N-Acetyl-L-glutamyl 5-phosphate + ADP  (cytosol)
   Genes: ADY33788_1

15. Aminopeptidase (pro-gly)
   H2O + L-Prolinylglycine -> Glycine + L-Proline  (cytosol)
   Genes: ADY32060_1

16. Arginine decarboxylase, EC 4.1.1.19
   L-Arginine + H+ -> Agmatine + CO2  (periplasm)
   Genes: ADY33564_1

17. Carbamoyl-phosphate synthase (glutamine-hydrolysing), EC 6.3.5.5
   2 ATP + L-Glutamine + H2O + Bicarbonate -> 2 ADP + Carbamoyl phosphate + L-Glutamate + 2 H+ + Phosphate  (cytosol)
   Genes: ADY31236_1 or ADY33723_1 or (ADY33722_1 and ADY33723_1)

18. Gamma-hydroxybutyrate dehydrogenase (NADH), EC 1.1.1.61
   H+ + NADH + Succinic semialdehyde <-> Gamma-hydroxybutyrate + NAD+  (cytosol)

19. 5-methylthioribose kinase, EC 2.7.1.100
   5-Methylthio-D-ribose + ATP -> ADP + H+ + 5-Methylthio-5-deoxy-D-ribose 1-phosphate  (cytosol)

20. 5-methylthioribose-1-phosphate isomerase, EC 5.3.1.23
   5-Methylthio-5-deoxy-D-ribose 1-phosphate <-> 5-Methylthio-5-deoxy-D-ribulose 1-phosphate  (cytosol)
   Genes: ADY33208_1

21. 5-Methylthio-5-deoxy-D-ribulose 1-phosphate dehydratase, EC 4.2.1.109
   5-Methylthio-5-deoxy-D-ribulose 1-phosphate -> H2O + 2,3-diketo-5-methylthio-1-phosphopentane  (cytosol)

22. 2,3-diketo-5-methylthio-1-phosphopentane degradation reaction
   3 H2O + 2 NAD+ + 2,3-diketo-5-methylthio-1-phosphopentane -> Formate + 4 H+ + 2 NADH + Phosphate + 2-keto-4-methylthiobutyrate  (cytosol)

Genes: ADY33788_1, ADY33789_1, ADY33787_1, ADY33548_1, ADY33786_1, ADY32060_1, ADY33564_1, ADY33790_1, ADY33785_1, ADY31236_1, ADY33723_1, ADY33722_1, ADY33208_1, ADY32859_1, ADY33633_1, ADY32959_1

Subsystem: Arginine and proline metabolism